Reactions with no subsystem in Butyribacter intestini (part 1 of 2)
Subsystem of 1703332.0 (lanl/friendlyNets), a genome-scale metabolic model of Butyribacter intestini. It holds 254 reactions and 199 genes.

1. FACOAL160(ISO), EC 6.2.1.3
   fa6 + ATP + CoA => AMP + fa6coa + PPi  (cytosol)
   Genes: WP_270467253.1 or WP_270393940.1

2. isohexadecanoyl-1-acylglycerol-3-phosphate O-acyltransferase, EC 2.3.1.51
   1-isohexadecanoyl-sn-glycerol 3-phosphate + fa6coa => CoA + H+ + 1,2-diisohexadecanoyl-sn-glycerol 3-phosphate  (cytosol)
   Genes: WP_022014792.1

3. isohexadecanoyl-phosphatidate cytidylyltransferase, EC 2.7.7.41
   1,2-diisohexadecanoyl-sn-glycerol 3-phosphate + CTP => PPi + H+ + CDP-1,2-diisohexadecanoylglycerol  (cytosol)
   Genes: WP_022013435.1

4. isohexadecanoyl-CDPdiacylglycerol-serine O-phosphatidyltransferase, EC 2.7.8.8
   CDP-1,2-diisohexadecanoylglycerol + L-Serine => Diisohexadecanoylphosphatidylserine + CMP + 2 H+  (cytosol)
   Genes: WP_055945970.1

5. isohexadecanoyl-phosphatidylserine decarboxylase, EC 4.1.1.65
   2 H+ + Diisohexadecanoylphosphatidylserine => Diisohexadecanoylphosphatidylethanolamine + CO2  (cytosol)
   Genes: WP_055945973.1

6. isohexadecanoyl-CDPdiacylglycerol:sn-glycerol-3-phosphate 3-phosphatidyltransferase, EC 2.7.8.5
   Glycerol-3-phosphate + CDP-1,2-diisohexadecanoylglycerol <=> CMP + Diisohexadecanoylphosphatidylglycerophosphate  (cytosol)
   Genes: WP_022014587.1

7. isohexadecanoyl-Phosphatidylglycerophosphate phosphohydrolase, EC 3.1.3.27
   Diisohexadecanoylphosphatidylglycerophosphate + H2O => Diisohexadecanoylphosphatidylglycerol + Phosphate + H+  (cytosol)
   Genes: WP_055943906.1

8. isohexadecanoyl-lipoteichoic acid synthesis (n=24), linked, unsubstituted, EC 2.7.8.12
   24 CDPglycerol + Diglucosyl-1,2 diisohexadecanoylglycerol <=> Isohexadecanoyllipoteichoic acid (n=24), linked, unsubstituted + 24 CMP + 24 H+  (cytosol)
   Genes: WP_055943930.1 or WP_270466946.1

9. DNA replication
   => DNA replication  (cytosol)
   Genes: (WP_022013312.1 and WP_022015502.1 and (WP_022014007.1 or WP_004220570.1 or WP_022013741.1) and (WP_270393548.1 or WP_270466986.1 or WP_147353201.1 or WP_004220559.1) and WP_055943044.1 and (WP_055946620.1 or WP_118499407.1) and WP_022013927.1 and WP_270467073.1 and WP_118499762.1 and WP_022013891.1 and WP_055946617.1 and WP_055942157.1 and WP_055946632.1 and WP_055943349.1 and WP_022015479.1 and WP_055941125.1) or WP_055943373.1 or WP_055941877.1

10. biomass
   0.00719528 Mn2+ + 0.00309563 Stearoyllipoteichoic acid (n=24), linked, glucose substituted + 0.00719528 Heme + 0.0251172 Stearoylcardiolipin (B. subtilis) + 0.00309563 Stearoyllipoteichoic acid (n=24), linked, N-acetyl-D-glucosamine + 0.00719528 Ca2+ + 0.00719528 Zn2+ + 0.00309563 Stearoyllipoteichoic acid (n=24), linked, D-alanine substituted + 0.00719528 Cl- + 0.0116907 dGTP + 0.00719528 S-Adenosyl-L-methionine + 0.409331 Glycine + 0.176189 L-Phenylalanine + RNA transcription + Protein biosynthesis + 0.00719528 Siroheme + 0.161028 L-Proline + 0.00719528 Calomide + 0.00719528 Tetrahydrofolate + 0.00719528 FAD + 0.0544956 L-Tryptophan + 0.0151845 TTP + 0.0424026 GTP + 0.00309563 glycerol teichoic acid (n=45), linked, unsubstituted + 0.11104 L-Tyrosine + 0.0251172 Phosphatidylglycerol dioctadecanoyl + 0.186842 L-Threonine + 0.00309563 Stearoyllipoteichoic acid (n=24), linked, unsubstituted + 0.267561 L-Alanine + 0.00719528 Sulfate + 0.0261242 CTP + 0.261005 L-Glutamine + 0.0251172 phosphatidylethanolamine dioctadecanoyl + 41.2914 ATP + 0.00719528 NADP + 0.056954 L-Cysteine + 0.00719528 Fe2+ + 0.00719528 BIOT + 0.193398 L-Arginine + 0.00719528 Putrescine + 0.34746 L-Leucine + 0.00719528 UDP-N-acetylglucosamine + 0.00719528 CoA + 0.00719528 ACP + 0.00719528 Spermidine + 0.148326 L-Aspartate + 0.00719528 TPP + 0.00309563 glycerol teichoic acid (n=45), linked, D-ala substituted + 0.00719528 Mg + 0.00309563 Bactoprenyl diphosphate + 0.00719528 NAD + DNA replication + 0.261005 L-Glutamate + 0.00309563 Peptidoglycan polymer (n subunits) + 0.00309563 tcam + 0.0151845 dATP + 0.00719528 FMN + 0.00719528 K+ + 0.216753 L-Serine + 0.00719528 GSH + 0.00719528 Menaquinone 8 + 0.307716 L-Valine + 0.148326 L-Asparagine + 41.257 H+ + 0.0819482 L-Histidine + 0.113498 L-Methionine + 0.0116907 dCTP + 0.00719528 Riboflavin + 0.270429 L-Isoleucine + 0.0282247 UTP + 0.00719528 5-Methyltetrahydrofolate + 0.00719528 fe3 + 0.323695 L-Lysine + 0.00719528 10-Formyltetrahydrofolate + 0.00309563 glycerol teichoic acid (n=45), linked, glucose substituted + 0.00719528 Ubiquinone-8 + 0.00719528 Co2+ + 0.00719528 Cu2+ + 0.00719528 Pyridoxal phosphate + 0.00719528 2-Demethylmenaquinone 8 => 0.00719528 Dimethylbenzimidazole + Biomass + 0.00719528 Cobinamide + 41.2498 Phosphate + 0.00719528 apo-ACP + 41.257 ADP + 0.0123825 Peptidoglycan polymer (n-1 subunits) + 45.354 H2O + 0.184897 PPi  (cytosol)

11. Teichoic acid (glucose substituted) export, EC 3.6.3.40
   Prenol-45n teichoic acid-glucose substituted + Peptidoglycan polymer (n-1 subunits) <=> glycerol teichoic acid (n=45), linked, glucose substituted + H+ + Undecaprenylphosphate  (cytosol)
   Genes: (WP_055946064.1 or WP_243020464.1) and WP_055946062.1

12. Teichoic acid (unsubstituted) export, EC 3.6.3.40
   Prenol-45n teichoic acid + Peptidoglycan polymer (n-1 subunits) <=> glycerol teichoic acid (n=45), linked, unsubstituted + H+ + Undecaprenylphosphate  (cytosol)
   Genes: (WP_055946064.1 or WP_243020464.1) and WP_055946062.1

13. Teichoic acid (D-alanine substituted) export, EC 3.6.3.40
   Prenol-45n teichoic acid-alanine substituted + Peptidoglycan polymer (n-1 subunits) <=> glycerol teichoic acid (n=45), linked, D-ala substituted + H+ + Undecaprenylphosphate  (cytosol)
   Genes: (WP_055946064.1 or WP_243020464.1) and WP_055946062.1

14. Peptidoglycan subunit synthesis
   Undecaprenyl-diphospho-N-acetylmuramoyl--N-acetylglucosamine-L-ala-D-glu-meso-2-6-diaminopimeloyl-D-ala-D-ala + Peptidoglycan polymer (n-1 subunits) <=> Bactoprenyl diphosphate + Peptidoglycan polymer (n subunits)  (cytosol)
   Genes: WP_055945514.1 or WP_270466904.1 or WP_055946161.1

15. aminopeptidase, EC 3.4.13.18
   gly-asp-L + H2O <=> Glycine + L-Aspartate  (cytosol)
   Genes: WP_270467276.1

16. Gly-Phe aminopeptidase, EC 3.4.11.2
   Gly-Phe + H2O <=> L-Phenylalanine + Glycine  (cytosol)
   Genes: WP_270467276.1

17. aminopeptidase, EC 3.4.13.18
   L-alanylglycine + H2O <=> L-Alanine + Glycine  (cytosol)
   Genes: WP_270467276.1

18. Gly-Try aminopeptidase, EC 3.4.11.2
   Gly-Tyr + H2O <=> L-Tyrosine + Glycine  (cytosol)
   Genes: WP_270467276.1

19. aminopeptidase, EC 3.4.13.18
   Gly-Gln + H2O <=> Glycine + L-Glutamine  (cytosol)
   Genes: WP_270467276.1

20. Gly-Cys aminopeptidase, EC 3.4.11.2
   Gly-Cys + H2O <=> Glycine + L-Cysteine  (cytosol)
   Genes: WP_270467276.1

21. methionyl aminopeptidase
   gly-glu-L + H2O <=> L-Glutamate + Glycine  (cytosol)
   Genes: WP_270467276.1

22. 10-Formyltetrahydrofolate:L-glutamate ligase (ADP-forming), EC 6.3.2.12, 6.3.2.17
   10-Formyltetrahydrofolate + ATP + L-Glutamate => 10-Formyl-THF-L-glutamate + ADP + Phosphate + H+  (cytosol)
   Genes: WP_055942845.1 and WP_055942845.1

23. methionyl aminopeptidase
   ala-L-glu-L + H2O <=> L-Glutamate + L-Alanine  (cytosol)
   Genes: WP_270467276.1

24. methionyl aminopeptidase
   ala-L-Thr-L + H2O <=> L-Threonine + L-Alanine  (cytosol)
   Genes: WP_270467276.1

25. aminopeptidase, EC 3.4.13.18
   Ala-Gln + H2O <=> L-Alanine + L-Glutamine  (cytosol)
   Genes: WP_270467276.1

26. aminopeptidase, EC 3.4.13.18
   ala-L-asp-L + H2O <=> L-Alanine + L-Aspartate  (cytosol)
   Genes: WP_270467276.1

27. aminopeptidase, EC 3.4.13.18
   Ala-His + H2O <=> L-Alanine + L-Histidine  (cytosol)
   Genes: WP_270467276.1

28. methionyl aminopeptidase
   met-L-ala-L + H2O + H+ <=> L-Alanine + L-Methionine  (cytosol)
   Genes: WP_270467276.1

29. aminopeptidase, EC 3.4.13.18
   Gly-Met + H2O <=> Glycine + L-Methionine  (cytosol)
   Genes: WP_270467276.1

30. Gly-Leu aminopeptidase, EC 3.4.11.2
   Gly-Leu + H2O <=> Glycine + L-Leucine  (cytosol)
   Genes: WP_270467276.1

31. methionyl aminopeptidase
   gly-asn-L + H2O <=> Glycine + L-Asparagine  (cytosol)
   Genes: WP_270467276.1

32. Sulfate adenyltransferase
   GTP + Sulfate + H2O + ATP => GDP + APS + Phosphate + PPi + H+  (cytosol)
   Genes: WP_082440751.1 and WP_118499525.1

33. Lysophospholipase L1 (2-acylglycerophosphoethanolamine, n-C16:1) (periplasm), EC 3.1.1.5
   1-Acyl-sn-glycero-3-phosphoethanolamine hexadec-9-enoyl + H2O <=> Glycerophosphoethanolamine + hexadecenoate + H+  (cytosol)
   Genes: WP_055946715.1

34. Lysophospholipase L2 (2-acylglycerophosphoethanolamine, n-C12:0), EC 3.1.1.5
   2-Acyl-sn-glycero-3-phosphoethanolamine dodecanoyl + H2O <=> H+ + Glycerophosphoethanolamine + ddca  (cytosol)
   Genes: WP_055946715.1

35. Lysophospholipase L1 (2-acylglycerophosphoethanolamine, n-C18:1) (periplasm), EC 3.1.1.5
   L-2-Lysophosphatidylethanolamine + H2O <=> H+ + Glycerophosphoethanolamine + octadecenoate  (cytosol)
   Genes: WP_055946715.1

36. Lysophospholipase L2 (2-acylglycerophosphoethanolamine, n-C16:0), EC 3.1.1.5
   2-Acyl-sn-glycero-3-phosphoethanolamine (n-C16:0) + H2O <=> Palmitate + H+ + Glycerophosphoethanolamine  (cytosol)
   Genes: WP_055946715.1

37. Lysophospholipase L1 (2-acylglycerophosphotidate, n-C16:0) (periplasm), EC 3.1.1.5
   1-hexadecanoyl-sn-glycerol 3-phosphate + H2O <=> 2 H+ + Glycerol-3-phosphate + Palmitate  (cytosol)
   Genes: WP_055946715.1

38. isopentadecanoyl-CDPdiacylglycerol:sn-glycerol-3-phosphate 3-phosphatidyltransferase, EC 2.7.8.5
   Glycerol-3-phosphate + CDP-1,2-diisopentadecanoylglycerol <=> Diisopentadecanoylphosphatidylglycerophosphate + CMP  (cytosol)
   Genes: WP_022014587.1

39. isopentadecanoyl-Phosphatidylglycerophosphate phosphohydrolase, EC 3.1.3.27
   H2O + Diisopentadecanoylphosphatidylglycerophosphate => Diisopentadecanoylphosphatidylglycerol + Phosphate + H+  (cytosol)
   Genes: WP_055943906.1

40. Lysophospholipase L2 (2-acylglycerophosphotidate, n-C12:0), EC 3.1.1.5
   2-dodecanoyl-sn-glycerol 3-phosphate + H2O <=> ddca + 2 H+ + Glycerol-3-phosphate  (cytosol)
   Genes: WP_055946715.1

41. Lysophospholipase L1 (2-acylglycerophosphotidate, n-C12:0) (periplasm), EC 3.1.1.5
   1-dodecanoyl-sn-glycerol 3-phosphate + H2O <=> H+ + Glycerol-3-phosphate + ddca  (cytosol)
   Genes: WP_055946715.1

42. Lysophospholipase L2 (2-acylglycerophosphotidate, n-C18:1), EC 3.1.1.5
   2-octadec-11-enoyl-sn-glycerol 3-phosphate + H2O <=> octadecenoate + 2 H+ + Glycerol-3-phosphate  (cytosol)
   Genes: WP_055946715.1

43. Lysophospholipase L1 (2-acylglycerophosphotidate, n-C18:1) (periplasm), EC 3.1.1.5
   1-octadec-11-enoyl-sn-glycerol 3-phosphate + H2O <=> 2 H+ + Glycerol-3-phosphate + octadecenoate  (cytosol)
   Genes: WP_055946715.1

44. anteisopentadecanoyl-CDPdiacylglycerol:sn-glycerol-3-phosphate 3-phosphatidyltransferase, EC 2.7.8.5
   Glycerol-3-phosphate + CDP-1,2-dianteisopentadecanoylglycerol <=> Dianteisopentadecanoylphosphatidylglycerophosphate + CMP  (cytosol)
   Genes: WP_022014587.1

45. anteisopentadecanoyl-Phosphatidylglycerophosphate phosphohydrolase, EC 3.1.3.27
   H2O + Dianteisopentadecanoylphosphatidylglycerophosphate => Dianteisopentadecanoylphosphatidylglycerol + Phosphate + H+  (cytosol)
   Genes: WP_055943906.1

46. Phosphatidylglycerol synthase (n-C16:0), EC 2.7.8.5
   CDP-1,2-dihexadecanoylglycerol + Glycerol-3-phosphate <=> Phosphatidylglycerophosphate dihexadecanoyl + CMP  (cytosol)
   Genes: WP_022014587.1

47. phosphatidylglycerol phosphate phosphatase (n-C16:0), EC 3.1.3.27
   H2O + Phosphatidylglycerophosphate dihexadecanoyl => Phosphatidylglycerol dihexadecanoyl + Phosphate + H+  (cytosol)
   Genes: WP_055943906.1

48. Phosphatidylglycerol synthase (n-C18:1), EC 2.7.8.5
   CDP-1,2-dioctadec-11-enoylglycerol + Glycerol-3-phosphate <=> Phosphatidylglycerophosphate dioctadec-11-enoyl + CMP  (cytosol)
   Genes: WP_022014587.1

49. phosphatidylglycerol phosphate phosphatase (n-C18:1), EC 3.1.3.27
   H2O + Phosphatidylglycerophosphate dioctadec-11-enoyl => Phosphatidylglycerol dioctadec-11-enoyl + Phosphate + H+  (cytosol)
   Genes: WP_055943906.1

50. Lysophospholipase L2 (2-acylglycerophosphotidate, n-C18:0), EC 3.1.1.5
   2-octadecanoyl-sn-glycerol 3-phosphate + H2O <=> ocdca + 2 H+ + Glycerol-3-phosphate  (cytosol)
   Genes: WP_055946715.1

51. Lysophospholipase L1 (2-acylglycerophosphotidate, n-C18:0) (periplasm), EC 3.1.1.5
   H2O + 1-octadecanoyl-sn-glycerol 3-phosphate <=> H+ + Glycerol-3-phosphate + ocdca  (cytosol)
   Genes: WP_055946715.1

52. Lysophospholipase L2 (2-acylglycerophosphotidate, n-C16:1), EC 3.1.1.5
   2-hexadec-9-enoyl-sn-glycerol 3-phosphate + H2O <=> 2 H+ + Glycerol-3-phosphate + hexadecenoate  (cytosol)
   Genes: WP_055946715.1

53. glycerol-3-phosphate acyltransferase (C12:0), EC 2.3.1.15
   Glycerol-3-phosphate + Dodecanoyl-ACP => ACP + 1-dodecanoyl-sn-glycerol 3-phosphate  (cytosol)
   Genes: WP_022015161.1 or WP_022014594.1

54. acyl-[acyl-carrier-protein] synthetase  (n-C16:1), EC 6.2.1.20
   ATP + ACP + hexadecenoate => Hexadecenoyl-ACP + PPi + AMP + 2 H+  (cytosol)
   Genes: WP_022015161.1 or WP_022014594.1

55. 1-hexadec-7-enoyl-sn-glycerol 3-phosphate O-acyltransferase (n-C16:1), EC 2.3.1.51
   1-hexadec-9-enoyl-sn-glycerol 3-phosphate + H+ + Hexadecenoyl-ACP => ACP + 1,2-dihexadec-9-enoyl-sn-glycerol 3-phosphate  (cytosol)
   Genes: WP_022014792.1

56. laurate-[acyl-carrier-protein] ligase, EC 6.2.1.20
   ATP + ddca + ACP => PPi + AMP + H+ + Dodecanoyl-ACP  (cytosol)
   Genes: WP_022015161.1 or WP_022014594.1

57. 1-tetradecanoyl-sn-glycerol 3-phosphate O-acyltransferase (n-C12:0), EC 2.3.1.51
   Dodecanoyl-ACP + H+ + 1-dodecanoyl-sn-glycerol 3-phosphate => 1,2-didodecanoyl-sn-glycerol 3-phosphate + ACP  (cytosol)
   Genes: WP_022014792.1

58. acyl-[acyl-carrier-protein] synthetase  (n-C14:1), EC 6.2.1.20
   ATP + ACP + tetradecenoate => PPi + AMP + 2 H+ + Tetradecenoyl-ACP  (cytosol)
   Genes: WP_022015161.1 or WP_022014594.1

59. 1-tetradec-7-enoyl-sn-glycerol 3-phosphate O-acyltransferase (n-C14:1), EC 2.3.1.51
   Tetradecenoyl-ACP + H+ + 1-tetradec-7-enoyl-sn-glycerol 3-phosphate => ACP + 1,2-ditetradec-7-enoyl-sn-glycerol 3-phosphate  (cytosol)
   Genes: WP_022014792.1

60. CDP-diacylglycerol synthetase (n-C14:1), EC 2.7.7.41
   1,2-ditetradec-7-enoyl-sn-glycerol 3-phosphate + CTP => CDP-1,2-ditetradec-7-enoylglycerol + PPi + H+  (cytosol)
   Genes: WP_022013435.1

61. Phosphatidylglycerol synthase (n-C14:1), EC 2.7.8.5
   Glycerol-3-phosphate + CDP-1,2-ditetradec-7-enoylglycerol <=> CMP + Phosphatidylglycerophosphate ditetradec-7-enoyl  (cytosol)
   Genes: WP_022014587.1

62. phosphatidylglycerol phosphate phosphatase (n-C14:1), EC 3.1.3.27
   Phosphatidylglycerophosphate ditetradec-7-enoyl + H2O => Phosphatidylglycerol ditetradec-7-enoyl + Phosphate + H+  (cytosol)
   Genes: WP_055943906.1

63. Phosphatidylserine syntase (n-C14:1), EC 2.7.8.8
   L-Serine + CDP-1,2-ditetradec-7-enoylglycerol => CMP + 2 H+ + phosphatidylserine ditetradec-7-enoyl  (cytosol)
   Genes: WP_055945970.1

64. Phosphatidylserine decarboxylase (n-C14:1), EC 4.1.1.65
   phosphatidylserine ditetradec-7-enoyl + 2 H+ => phosphatidylethanolamine ditetradec-7-enoyl + CO2  (cytosol)
   Genes: WP_055945973.1

65. glycerol-3-phosphate acyltransferase (C14:1), EC 2.3.1.15
   2 H+ + Glycerol-3-phosphate + Tetradecenoyl-ACP => ACP + 1-tetradec-7-enoyl-sn-glycerol 3-phosphate  (cytosol)
   Genes: WP_022015161.1 or WP_022014594.1

66. Lysophospholipase L1 (2-acylglycerophosphotidate, n-C14:1) (periplasm), EC 3.1.1.5
   1-tetradec-7-enoyl-sn-glycerol 3-phosphate + H2O => tetradecenoate + 2 H+ + Glycerol-3-phosphate  (cytosol)
   Genes: WP_055946715.1

67. Phosphatidylglycerol synthase (n-C18:0), EC 2.7.8.5
   Glycerol-3-phosphate + CDP-1,2-dioctadecanoylglycerol <=> CMP + Phosphatidylglycerophosphate dioctadecanoyl  (cytosol)
   Genes: WP_022014587.1

68. phosphatidylglycerol phosphate phosphatase (n-C18:0), EC 3.1.3.27
   Phosphatidylglycerophosphate dioctadecanoyl + H2O => Phosphatidylglycerol dioctadecanoyl + Phosphate + H+  (cytosol)
   Genes: WP_055943906.1

69. stearoyl-cardiolipin synthase
   2 Phosphatidylglycerol dioctadecanoyl => Glycerol + Stearoylcardiolipin (B. subtilis)  (cytosol)

70. Lysophospholipase L2 (2-acylglycerophosphotidate, n-C16:0), EC 3.1.1.5
   2-hexadecanoyl-sn-glycerol 3-phosphate + H2O <=> 2 H+ + Glycerol-3-phosphate + Palmitate  (cytosol)
   Genes: WP_055946715.1

71. Lysophospholipase L2 (2-acylglycerophosphotidate, n-C14:0), EC 3.1.1.5
   2-tetradecanoyl-sn-glycerol 3-phosphate + H2O <=> 2 H+ + Glycerol-3-phosphate + Myristic acid  (cytosol)
   Genes: WP_055946715.1

72. anteisoheptadecanoyl-CDPdiacylglycerol:sn-glycerol-3-phosphate 3-phosphatidyltransferase, EC 2.7.8.5
   Glycerol-3-phosphate + CDP-1,2-dianteisoheptadecanoylglycerol <=> CMP + Dianteisoheptadecanoylphosphatidylglycerophosphate  (cytosol)
   Genes: WP_022014587.1

73. anteisoheptadecanoyl-Phosphatidylglycerophosphate phosphohydrolase, EC 3.1.3.27
   Dianteisoheptadecanoylphosphatidylglycerophosphate + H2O => Dianteisoheptadecanoylphosphatidylglycerol + Phosphate + H+  (cytosol)
   Genes: WP_055943906.1

74. Phosphatidylglycerol synthase (n-C14:0), EC 2.7.8.5
   Glycerol-3-phosphate + CDP-1,2-ditetradecanoylglycerol <=> CMP + Phosphatidylglycerophosphate ditetradecanoyl  (cytosol)
   Genes: WP_022014587.1

75. phosphatidylglycerol phosphate phosphatase (n-C14:0), EC 3.1.3.27
   Phosphatidylglycerophosphate ditetradecanoyl + H2O => Phosphatidylglycerol ditetradecanoyl + Phosphate + H+  (cytosol)
   Genes: WP_055943906.1

76. isoheptadecanoyl-CDPdiacylglycerol:sn-glycerol-3-phosphate 3-phosphatidyltransferase, EC 2.7.8.5
   Glycerol-3-phosphate + CDP-1,2-diisoheptadecanoylglycerol <=> CMP + Diisoheptadecanoylphosphatidylglycerophosphate  (cytosol)
   Genes: WP_022014587.1

77. isoheptadecanoyl-Phosphatidylglycerophosphate phosphohydrolase, EC 3.1.3.27
   Diisoheptadecanoylphosphatidylglycerophosphate + H2O => Diisoheptadecanoylphosphatidylglycerol + Phosphate + H+  (cytosol)
   Genes: WP_055943906.1

78. glycerol-3-phosphate acyltransferase (C16:0), EC 2.3.1.15
   2 H+ + Glycerol-3-phosphate + Palmitoyl-ACP => ACP + 1-hexadecanoyl-sn-glycerol 3-phosphate  (cytosol)
   Genes: WP_022015161.1 or WP_022014594.1

79. 1-hexadecanoyl-sn-glycerol 3-phosphate O-acyltransferase (n-C16:0), EC 2.3.1.51
   Palmitoyl-ACP + H+ + 1-hexadecanoyl-sn-glycerol 3-phosphate => 1,2-dihexadecanoyl-sn-glycerol 3-phosphate + ACP  (cytosol)
   Genes: WP_022014792.1

80. CDP-diacylglycerol synthetase (n-C16:0), EC 2.7.7.41
   CTP + 1,2-dihexadecanoyl-sn-glycerol 3-phosphate => PPi + H+ + CDP-1,2-dihexadecanoylglycerol  (cytosol)
   Genes: WP_022013435.1

81. Phosphatidylserine syntase (n-C16:0), EC 2.7.8.8
   L-Serine + CDP-1,2-dihexadecanoylglycerol => CMP + 2 H+ + phosphatidylserine dihexadecanoyl  (cytosol)
   Genes: WP_055945970.1

82. Phosphatidylserine decarboxylase (n-C16:0), EC 4.1.1.65
   phosphatidylserine dihexadecanoyl + 2 H+ => phosphatidylethanolamine dihexadecanoyl + CO2  (cytosol)
   Genes: WP_055945973.1

83. palmitoyl-1-acylglycerol-3-phosphate O-acyltransferase, EC 2.3.1.51
   Palmitoyl-CoA + 1-hexadecanoyl-sn-glycerol 3-phosphate => CoA + 1,2-dihexadecanoyl-sn-glycerol 3-phosphate  (cytosol)
   Genes: WP_022014792.1

84. Lysophospholipase L1 (2-acylglycerophosphotidate, n-C16:1) (periplasm), EC 3.1.1.5
   H2O + 1-hexadec-9-enoyl-sn-glycerol 3-phosphate <=> 2 H+ + Glycerol-3-phosphate + hexadecenoate  (cytosol)
   Genes: WP_055946715.1

85. isotetradecanoyl-CDPdiacylglycerol:sn-glycerol-3-phosphate 3-phosphatidyltransferase, EC 2.7.8.5
   Glycerol-3-phosphate + CDP-1,2-diisotetradecanoylglycerol <=> CMP + Diisotetradecanoylphosphatidylglycerophosphate  (cytosol)
   Genes: WP_022014587.1

86. isotetradecanoyl-Phosphatidylglycerophosphate phosphohydrolase, EC 3.1.3.27
   Diisotetradecanoylphosphatidylglycerophosphate + H2O => Diisotetradecanoylphosphatidylglycerol + Phosphate + H+  (cytosol)
   Genes: WP_055943906.1

87. Lysophospholipase L1 (2-acylglycerophosphotidate, n-C14:0) (periplasm), EC 3.1.1.5
   H2O + 1-tetradecanoyl-sn-glycerol 3-phosphate <=> H+ + Glycerol-3-phosphate + Myristic acid  (cytosol)
   Genes: WP_055946715.1

88. Phosphatidylglycerol synthase (n-C12:0), EC 2.7.8.5
   Glycerol-3-phosphate + CDP-1,2-didodecanoylglycerol <=> CMP + Phosphatidylglycerophosphate didodecanoyl  (cytosol)
   Genes: WP_022014587.1

89. phosphatidylglycerol phosphate phosphatase (n-C14:0), EC 3.1.3.27
   Phosphatidylglycerophosphate didodecanoyl + H2O => Phosphatidylglycerol didodecanoyl + Phosphate + H+  (cytosol)
   Genes: WP_055943906.1

90. Phosphatidylglycerol synthase (n-C16:1), EC 2.7.8.5
   Glycerol-3-phosphate + CDP-1,2-dihexadec-9-enoylglycerol <=> CMP + Phosphatidylglycerophosphate dihexadec-9-enoyl  (cytosol)
   Genes: WP_022014587.1

91. phosphatidylglycerol phosphate phosphatase (n-C16:1), EC 3.1.3.27
   Phosphatidylglycerophosphate dihexadec-9-enoyl + H2O => Phosphatidylglycerol dihexadec-9-enoyl + Phosphate + H+  (cytosol)
   Genes: WP_055943906.1

92. Lysophospholipase L2 (2-acylglycerophosphoethanolamine, n-C14:0), EC 3.1.1.5
   2-Acyl-sn-glycero-3-phosphoethanolamine tetradecanoyl + H2O <=> Myristic acid + H+ + Glycerophosphoethanolamine  (cytosol)
   Genes: WP_055946715.1

93. Lysophospholipase L2 (2-acylglycerophosphoethanolamine, n-C18:1), EC 3.1.1.5
   2-Acyl-sn-glycero-3-phosphoethanolamine octadec-11-enoyl + H2O <=> H+ + Glycerophosphoethanolamine + octadecenoate  (cytosol)
   Genes: WP_055946715.1

94. Lysophospholipase L2 (2-acylglycerophosphoethanolamine, n-C18:0), EC 3.1.1.5
   2-Acyl-sn-glycero-3-phosphoethanolamine (n-C18:0) + H2O <=> H+ + Glycerophosphoethanolamine + ocdca  (cytosol)
   Genes: WP_055946715.1

95. Lysophospholipase L1 (2-acylglycerophosphoethanolamine, n-C14:0) (periplasm), EC 3.1.1.5
   1-Acyl-sn-glycero-3-phosphoethanolamine tetradecanoyl + H2O <=> H+ + Glycerophosphoethanolamine + Myristic acid  (cytosol)
   Genes: WP_055946715.1

96. Lysophospholipase L1 (2-acylglycerophosphoethanolamine, n-C12:0) (periplasm), EC 3.1.1.5
   1-Acyl-sn-glycero-3-phosphoethanolamine dodecanoyl + H2O <=> H+ + Glycerophosphoethanolamine + ddca  (cytosol)
   Genes: WP_055946715.1

97. Lysophospholipase L1 (2-acylglycerophosphoethanolamine, n-C16:0) (periplasm), EC 3.1.1.5
   1-Acyl-sn-glycero-3-phosphoethanolamine hexadecanoyl + H2O <=> H+ + Palmitate + Glycerophosphoethanolamine  (cytosol)
   Genes: WP_055946715.1

98. Lysophospholipase L1 (2-acylglycerophosphoglycerol, n-C16:0) (periplasm), EC 3.1.1.5
   1-Acyl-sn-glycero-3-phosphoglycerol hexadecanoyl + H2O <=> H+ + Palmitate + Glycerophosphoglycerol  (cytosol)
   Genes: WP_055946715.1

99. Lysophospholipase L2 (2-acylglycerophosphoglycerol, n-C16:0), EC 3.1.1.5
   2-Acyl-sn-glycero-3-phosphoglycerol hexadecanoyl + H2O <=> H+ + Palmitate + Glycerophosphoglycerol  (cytosol)
   Genes: WP_055946715.1

100. Lysophospholipase L1 (2-acylglycerophosphoglycerol, n-C16:1) (periplasm), EC 3.1.1.5
   1-Acyl-sn-glycero-3-phosphoglycerol hexadec-9-enoyl + H2O <=> Glycerophosphoglycerol + H+ + hexadecenoate  (cytosol)
   Genes: WP_055946715.1

101. Lysophospholipase L2 (2-acylglycerophosphoglycerol, n-C12:0), EC 3.1.1.5
   2-Acyl-sn-glycero-3-phosphoglycerol dodecanoyl + H2O <=> H+ + ddca + Glycerophosphoglycerol  (cytosol)
   Genes: WP_055946715.1

102. Lysophospholipase L1 (2-acylglycerophosphoglycerol, n-C12:0) (periplasm), EC 3.1.1.5
   1-Acyl-sn-glycero-3-phosphoglycerol dodecanoyl + H2O <=> H+ + ddca + Glycerophosphoglycerol  (cytosol)
   Genes: WP_055946715.1

103. Lysophospholipase L1 (2-acylglycerophosphoglycerol, n-C18:0) (periplasm), EC 3.1.1.5
   1-Acyl-sn-glycero-3-phosphoglycerol octadecanoyl + H2O <=> H+ + ocdca + Glycerophosphoglycerol  (cytosol)
   Genes: WP_055946715.1

104. Lysophospholipase L2 (2-acylglycerophosphoglycerol, n-C18:0), EC 3.1.1.5
   2-Acyl-sn-glycero-3-phosphoglycerol octadecanoyl + H2O <=> H+ + ocdca + Glycerophosphoglycerol  (cytosol)
   Genes: WP_055946715.1

105. Lysophospholipase L1 (2-acylglycerophosphoglycerol, n-C14:1) (periplasm), EC 3.1.1.5
   1-Acyl-sn-glycero-3-phosphoglycerol tetradec-7-enoyl + H2O <=> H+ + Glycerophosphoglycerol + tetradecenoate  (cytosol)
   Genes: WP_055946715.1

106. Lysophospholipase L2 (2-acylglycerophosphoglycerol, n-C14:0), EC 3.1.1.5
   2-Acyl-sn-glycero-3-phosphoglycerol tetradecanoyl + H2O <=> H+ + Glycerophosphoglycerol + Myristic acid  (cytosol)
   Genes: WP_055946715.1

107. Lysophospholipase L2 (2-acylglycerophosphoglycerol, n-C18:1), EC 3.1.1.5
   2-Acyl-sn-glycero-3-phosphoglycerol octadec-11-enoyl + H2O <=> H+ + Glycerophosphoglycerol + octadecenoate  (cytosol)
   Genes: WP_055946715.1

108. Lysophospholipase L1 (2-acylglycerophosphoglycerol, n-C14:0) (periplasm), EC 3.1.1.5
   1-Acyl-sn-glycero-3-phosphoglycerol tetradecanoyl + H2O <=> H+ + Glycerophosphoglycerol + Myristic acid  (cytosol)
   Genes: WP_055946715.1

109. Lysophospholipase L1 (2-acylglycerophosphoglycerol, n-C18:1) (periplasm), EC 3.1.1.5
   1-Acyl-sn-glycero-3-phosphoglycerol octadec-11-enoyl + H2O <=> H+ + Glycerophosphoglycerol + octadecenoate  (cytosol)
   Genes: WP_055946715.1

110. Lysophospholipase L2 (2-acylglycerophosphoglycerol, n-C16:1), EC 3.1.1.5
   2-Acyl-sn-glycero-3-phosphoglycerol hexadec-9-enoyl + H2O <=> H+ + Glycerophosphoglycerol + hexadecenoate  (cytosol)
   Genes: WP_055946715.1

111. fatty-acid--CoA ligase (hexadecenoate), peroxisomal
   ATP + CoA + hexadecenoate => Hexadecenoyl-CoA + PPi + AMP  (cytosol)
   Genes: WP_270467253.1 or WP_270393940.1

112. Lysophospholipase L2 (2-acylglycerophosphoethanolamine, n-C16:1), EC 3.1.1.5
   2-Acyl-sn-glycero-3-phosphoethanolamine hexadec-9-enoyl + H2O <=> H+ + Glycerophosphoethanolamine + hexadecenoate  (cytosol)
   Genes: WP_055946715.1

113. Lysophospholipase L1 (2-acylglycerophosphoethanolamine, n-C14:1) (periplasm), EC 3.1.1.5
   1-Acyl-sn-glycero-3-phosphoethanolamine tetradec-7-enoyl + H2O <=> H+ + Glycerophosphoethanolamine + tetradecenoate  (cytosol)
   Genes: WP_055946715.1

114. fatty-acid--CoA ligase (octadecenoate)
   ATP + CoA + octadecenoate => Octadecenoyl-CoA + PPi + AMP  (cytosol)
   Genes: WP_270467253.1 or WP_270393940.1

115. CDP-diacylglycerol synthetase (n-C12:0), EC 2.7.7.41
   CTP + 1,2-didodecanoyl-sn-glycerol 3-phosphate => CDP-1,2-didodecanoylglycerol + PPi + H+  (cytosol)
   Genes: WP_022013435.1

116. Phosphatidylserine syntase (n-C12:0), EC 2.7.8.8
   L-Serine + CDP-1,2-didodecanoylglycerol => CMP + 2 H+ + phosphatidylserine didodecanoyl  (cytosol)
   Genes: WP_055945970.1

117. Phosphatidylserine decarboxylase (n-C12:0), EC 4.1.1.65
   phosphatidylserine didodecanoyl + 2 H+ => phosphatidylethanolamine didodecanoyl + CO2  (cytosol)
   Genes: WP_055945973.1

118. CDP-diacylglycerol synthetase (n-C16:1), EC 2.7.7.41
   1,2-dihexadec-9-enoyl-sn-glycerol 3-phosphate + CTP => PPi + H+ + CDP-1,2-dihexadec-9-enoylglycerol  (cytosol)
   Genes: WP_022013435.1

119. Phosphatidylserine syntase (n-C16:1), EC 2.7.8.8
   CDP-1,2-dihexadec-9-enoylglycerol + L-Serine => phosphatidylserine dihexadec-9-enoyl + CMP + 2 H+  (cytosol)
   Genes: WP_055945970.1

120. Phosphatidylserine decarboxylase (n-C16:1), EC 4.1.1.65
   2 H+ + phosphatidylserine dihexadec-9-enoyl => phosphatidylethanolamine dihexadec-9enoyl + CO2  (cytosol)
   Genes: WP_055945973.1

121. 1-tetradecanoyl-sn-glycerol 3-phosphate O-acyltransferase (n-C14:0), EC 2.3.1.51
   Myristoyl-ACP + 1-tetradecanoyl-sn-glycerol 3-phosphate + H+ => ACP + 1,2-ditetradecanoyl-sn-glycerol 3-phosphate  (cytosol)
   Genes: WP_022014792.1 or WP_055945519.1

122. CDP-diacylglycerol synthetase (n-C14:0), EC 2.7.7.41
   CTP + 1,2-ditetradecanoyl-sn-glycerol 3-phosphate => PPi + H+ + CDP-1,2-ditetradecanoylglycerol  (cytosol)
   Genes: WP_022013435.1

123. Phosphatidylserine syntase (n-C14:0), EC 2.7.8.8
   CDP-1,2-ditetradecanoylglycerol + L-Serine => phosphatidylserine ditetradecanoyl + CMP + 2 H+  (cytosol)
   Genes: WP_055945970.1

124. Phosphatidylserine decarboxylase (n-C14:0), EC 4.1.1.65
   2 H+ + phosphatidylserine ditetradecanoyl => phosphatidylethanolamine ditetradecanoyl + CO2  (cytosol)
   Genes: WP_055945973.1

125. 12-methyl-3-hydroxy-tetra-decanoyl-ACP hydro-lyase, EC 4.2.1.0
   12-methyl-3-hydroxy-tetra-decanoyl-ACP <=> 12-methyl-trans-tetra-dec-2-enoyl-ACP + H2O  (cytosol)
   Genes: WP_022015166.1